# 2-Oxocarboxylic acid metabolism - Pseudomonas fuscovaginae
KEGG pathway pfuv01210
Organism: Pseudomonas fuscovaginae (Prokaryotes > Bacteria > other Gammaproteobacteria > Pseudomonas)
Genes are placed on KEGG's reference pathway by orthology. The organism may not use every step.
Only part of this genome's gene assignments is listed here.
Class: Pathway map

## Valine/isoleucine biosynthesis, pyruvate => valine / 2-oxobutanoate => isoleucine (module M00019, complete in this genome)
(1) Pyruvate => (S)-2-Acetolactate. (S)-2-Acetolactate + CO2 <=> 2 Pyruvate (R00226, EC 2.2.1.6). Catalysed by acetolactate synthase I/III small subunit: ilvN (NLK61_17690).
(2) (S)-2-Acetolactate <=> 3-Hydroxy-3-methyl-2-oxobutanoic acid (R05071, EC 1.1.1.86). Catalysed by ketol-acid reductoisomerase: ilvC (NLK61_17695).
(3) 3-Hydroxy-3-methyl-2-oxobutanoic acid => (R)-2,3-Dihydroxy-3-methylbutanoate. (R)-2,3-Dihydroxy-3-methylbutanoate + NADP+ <=> 3-Hydroxy-3-methyl-2-oxobutanoic acid + NADPH + H+ (R04440, EC 1.1.1.86). Catalysed by ketol-acid reductoisomerase: ilvC.
  Alternative to steps 2-3: (S)-2-Acetolactate => (R)-2,3-Dihydroxy-3-methylbutanoate. (R)-2,3-Dihydroxy-3-methylbutanoate + NADP+ <=> (S)-2-Acetolactate + NADPH + H+ (R04439, EC 1.1.1.86). Catalysed by ketol-acid reductoisomerase: ilvC.
(4) (R)-2,3-Dihydroxy-3-methylbutanoate => 3-Methyl-2-oxobutanoic acid. (R)-2,3-Dihydroxy-3-methylbutanoate <=> 3-Methyl-2-oxobutanoic acid + H2O (R04441, EC 4.2.1.9). Catalysed by dihydroxy-acid dehydratase: ilvD (NLK61_15305).
(5) 3-Methyl-2-oxobutanoic acid <=> L-Valine. Reaction R01214.
(6) New starting compound: 2-Oxobutanoate => (S)-2-Aceto-2-hydroxybutanoate. Pyruvate + 2-Oxobutanoate <=> (S)-2-Aceto-2-hydroxybutanoate + CO2 (R08648, EC 2.2.1.6). Catalysed by acetolactate synthase I/III small subunit: ilvN.
(7) (S)-2-Aceto-2-hydroxybutanoate <=> (R)-3-Hydroxy-3-methyl-2-oxopentanoate (R05069, EC 1.1.1.86). Catalysed by ketol-acid reductoisomerase: ilvC.
(8) (R)-3-Hydroxy-3-methyl-2-oxopentanoate => (R)-2,3-Dihydroxy-3-methylpentanoate. (R)-2,3-Dihydroxy-3-methylpentanoate + NADP+ <=> (R)-3-Hydroxy-3-methyl-2-oxopentanoate + NADPH + H+ (R05068, EC 1.1.1.86). Catalysed by ketol-acid reductoisomerase: ilvC.
(9) (R)-2,3-Dihydroxy-3-methylpentanoate => (S)-3-Methyl-2-oxopentanoic acid. (R)-2,3-Dihydroxy-3-methylpentanoate <=> (S)-3-Methyl-2-oxopentanoic acid + H2O (R05070, EC 4.2.1.9). Catalysed by dihydroxy-acid dehydratase: ilvD.
(10) (S)-3-Methyl-2-oxopentanoic acid <=> L-Isoleucine. Reaction R02199.

## Ornithine biosynthesis, glutamate => ornithine (module M00028, complete in this genome)
(1) L-Glutamate => N-Acetyl-L-glutamate. Acetyl-CoA + L-Glutamate <=> CoA + N-Acetyl-L-glutamate (R00259, EC 2.3.1.1). Catalysed by amino-acid N-acetyltransferase: argA (NLK61_15025).
(2) N-Acetyl-L-glutamate => N-Acetyl-L-glutamate 5-phosphate. ATP + N-Acetyl-L-glutamate <=> ADP + N-Acetyl-L-glutamate 5-phosphate (R02649, EC 2.7.2.8). Catalysed by acetylglutamate kinase: argB (NLK61_14100).
(3) N-Acetyl-L-glutamate 5-phosphate => N-Acetyl-L-glutamate 5-semialdehyde. N-Acetyl-L-glutamate 5-semialdehyde + Orthophosphate + NADP+ <=> N-Acetyl-L-glutamate 5-phosphate + NADPH + H+ (R03443, EC 1.2.1.38). Catalysed by N-acetyl-gamma-glutamyl-phosphate reductase: argC (NLK61_16605).
(4) N-Acetyl-L-glutamate 5-semialdehyde => N-Acetylornithine. Reaction R02283.
(5) N-Acetylornithine => L-Ornithine. N-Acetylornithine + H2O <=> Acetate + L-Ornithine (R00669, EC 3.5.1.16). Catalysed by acetylornithine deacetylase: argE (NLK61_15020), argE (NLK61_20685), argE (NLK61_24635).

## Citrate cycle, first carbon oxidation, oxaloacetate => 2-oxoglutarate (module M00010, complete in this genome)
(1) Oxaloacetate + Acetyl-CoA => Citrate. Citrate + CoA <=> Acetyl-CoA + H2O + Oxaloacetate (R00351, EC 2.3.3.1, 2.3.3.5). Catalysed by citrate synthase: gltA (NLK61_06040); 2-methylcitrate synthase: prpC (NLK61_05615).
(2) Citrate => Isocitrate. Citrate <=> cis-Aconitate + H2O (R01325, EC 4.2.1.3). Catalysed by aconitate hydratase 2 / 2-methylisocitrate dehydratase: acnB (NLK61_22970); aconitate hydratase A / 2-methylisocitrate dehydratase: acnA (NLK61_04520). Then: Isocitrate <=> cis-Aconitate + H2O (R01900, EC 4.2.1.3). Catalysed by aconitate hydratase 2 / 2-methylisocitrate dehydratase: acnB; aconitate hydratase A / 2-methylisocitrate dehydratase: acnA. Alternatively: Citrate <=> Isocitrate (R01324, EC 4.2.1.3). Catalysed by aconitate hydratase 2 / 2-methylisocitrate dehydratase: acnB; aconitate hydratase A / 2-methylisocitrate dehydratase: acnA.
(3) Isocitrate => 2-Oxoglutarate. Reaction R01899 then R00268 or R00267 or R00709.

## Leucine biosynthesis, 2-oxoisovalerate => 2-oxoisocaproate (module M00432, complete in this genome)
(1) 3-Methyl-2-oxobutanoic acid + Acetyl-CoA => alpha-Isopropylmalate. alpha-Isopropylmalate + CoA <=> Acetyl-CoA + 3-Methyl-2-oxobutanoic acid + H2O (R01213, EC 2.3.3.13). Catalysed by 2-isopropylmalate synthase: leuA (NLK61_07850).
(2) alpha-Isopropylmalate => (2R,3S)-3-Isopropylmalate. alpha-Isopropylmalate <=> 2-Isopropylmaleate + H2O (R03968, EC 4.2.1.33). Catalysed by 3-isopropylmalate/(R)-2-methylmalate dehydratase large subunit: leuC (NLK61_01165), leuC (NLK61_23480); 3-isopropylmalate/(R)-2-methylmalate dehydratase small subunit: leuD (NLK61_01160), leuD (NLK61_23485). Then: (2R,3S)-3-Isopropylmalate <=> 2-Isopropylmaleate + H2O (R04001, EC 4.2.1.33). Catalysed by 3-isopropylmalate/(R)-2-methylmalate dehydratase large subunit: leuC; 3-isopropylmalate/(R)-2-methylmalate dehydratase small subunit: leuD.
(3) (2R,3S)-3-Isopropylmalate => 4-Methyl-2-oxopentanoate. (2R,3S)-3-Isopropylmalate + NAD+ <=> (2S)-2-Isopropyl-3-oxosuccinate + NADH + H+ (R04426, EC 1.1.1.85). Catalysed by 3-isopropylmalate dehydrogenase: leuB (NLK61_23495). Then: 4-Methyl-2-oxopentanoate + CO2 <=> (2S)-2-Isopropyl-3-oxosuccinate (R01652). Non-enzymatic.

## Isoleucine biosynthesis, pyruvate => 2-oxobutanoate (module M00535, partly present)
(1) Pyruvate => (R)-2-Methylmalate. Reaction R07399.
(2) (R)-2-Methylmalate => 2-Methylmaleate. (R)-2-Methylmalate <=> 2-Methylmaleate + H2O (R03896, EC 4.2.1.35). Catalysed by 3-isopropylmalate/(R)-2-methylmalate dehydratase large subunit: leuC; 3-isopropylmalate/(R)-2-methylmalate dehydratase small subunit: leuD.
(3) 2-Methylmaleate => D-erythro-3-Methylmalate. 2-Methylmaleate + H2O <=> D-erythro-3-Methylmalate (R03898, EC 4.2.1.35). Catalysed by 3-isopropylmalate/(R)-2-methylmalate dehydratase large subunit: leuC; 3-isopropylmalate/(R)-2-methylmalate dehydratase small subunit: leuD.
(4) D-erythro-3-Methylmalate => 2-Oxobutanoate. 2-Oxobutanoate + CO2 + NADH + H+ <=> D-erythro-3-Methylmalate + NAD+ (R00994, EC 1.1.1.85). Catalysed by 3-isopropylmalate dehydrogenase: leuB.

## Further reactions
  4-Phospho-L-aspartate => L-Aspartate 4-semialdehyde. L-Aspartate 4-semialdehyde + Orthophosphate + NADP+ <=> 4-Phospho-L-aspartate + NADPH + H+ (R02291, EC 1.2.1.11). Catalysed by aspartate-semialdehyde dehydrogenase: asd (NLK61_23500).
  2-Oxoglutarate => Succinyl-CoA. 2-Oxoglutarate + CoA + NAD+ <=> Succinyl-CoA + CO2 + NADH + H+ (R08549, EC 1.2.1.105). Catalysed by dihydrolipoyl dehydrogenase: lpdA (NLK61_03210), lpdA (NLK61_06005); 2-oxoglutarate dehydrogenase E2 component (dihydrolipoamide succinyltransferase): odhB (NLK61_06010).
  2-Oxoadipate => Glutaryl-CoA. 2-Oxoadipate + CoA + NAD+ <=> Glutaryl-CoA + CO2 + NADH + H+ (R01933, EC 1.2.1.-). Catalysed by dihydrolipoyl dehydrogenase: lpdA; 2-oxoglutarate dehydrogenase E2 component (dihydrolipoamide succinyltransferase): odhB.
  Pyruvate => Acetyl-CoA. Pyruvate + CoA + NAD+ <=> Acetyl-CoA + CO2 + NADH + H+ (R00209, EC 1.2.1.104). Catalysed by pyruvate dehydrogenase E1 component: aceE (NLK61_02810), aceE (NLK61_10965), mdeB (NLK61_24385); dihydrolipoyl dehydrogenase: lpdA; pyruvate dehydrogenase E2 component (dihydrolipoyllysine-residue acetyltransferase): aceF (NLK61_10970).
  3-Methyl-2-oxobutanoic acid => 2-Methylpropanoyl-CoA. 3-Methyl-2-oxobutanoic acid + CoA + NAD+ <=> 2-Methylpropanoyl-CoA + CO2 + NADH + H+ (R01210, EC 1.2.1.25). Catalysed by dihydrolipoyl dehydrogenase: lpdA; 2-oxoisovalerate dehydrogenase E2 component (dihydrolipoyl transacylase): NLK61_03205.
  (S)-3-Methyl-2-oxopentanoic acid => (S)-2-Methylbutanoyl-CoA. (S)-3-Methyl-2-oxopentanoic acid + CoA + NAD+ <=> (S)-2-Methylbutanoyl-CoA + CO2 + NADH + H+ (R03171, EC 1.2.1.25). Catalysed by dihydrolipoyl dehydrogenase: lpdA; 2-oxoisovalerate dehydrogenase E2 component (dihydrolipoyl transacylase): NLK61_03205.
  alpha-Isopropylmalate => (2R,3S)-3-Isopropylmalate. (2R,3S)-3-Isopropylmalate <=> alpha-Isopropylmalate (R10170, EC 4.2.1.33). Catalysed by 3-isopropylmalate/(R)-2-methylmalate dehydratase large subunit: leuC; 3-isopropylmalate/(R)-2-methylmalate dehydratase small subunit: leuD.
  (2R,3S)-3-Isopropylmalate => 4-Methyl-2-oxopentanoate. (2R,3S)-3-Isopropylmalate + NAD+ <=> 4-Methyl-2-oxopentanoate + CO2 + NADH + H+ (R10052, EC 1.1.1.85). Catalysed by 3-isopropylmalate dehydrogenase: leuB.
  4-Methyl-2-oxopentanoate => 3-Methylbutanoyl-CoA. 4-Methyl-2-oxopentanoate + CoA + NAD+ <=> 3-Methylbutanoyl-CoA + CO2 + NADH + H+ (R01651, EC 1.2.1.25). Catalysed by dihydrolipoyl dehydrogenase: lpdA; 2-oxoisovalerate dehydrogenase E2 component (dihydrolipoyl transacylase): NLK61_03205.
  2-(2'-Methylthio)ethylmalic acid <=> 3-(2'-Methylthio)ethylmalic acid (R08620, EC 4.2.1.170). Catalysed by 3-isopropylmalate/(R)-2-methylmalate dehydratase large subunit: leuC.
  2-(3'-Methylthio)propylmalic acid <=> 3-(3'-Methylthio)propylmalic acid (R08624, EC 4.2.1.170). Catalysed by 3-isopropylmalate/(R)-2-methylmalate dehydratase large subunit: leuC.
  2-(4'-Methylthio)butylmalic acid <=> 3-(4'-Methylthio)butylmalic acid (R08628, EC 4.2.1.170). Catalysed by 3-isopropylmalate/(R)-2-methylmalate dehydratase large subunit: leuC.
  2-(5'-Methylthio)pentylmalic acid <=> 3-(5'-Methylthio)pentylmalic acid (R08634, EC 4.2.1.170). Catalysed by 3-isopropylmalate/(R)-2-methylmalate dehydratase large subunit: leuC.
  2-(6'-Methylthio)hexylmalic acid <=> 3-(6'-Methylthio)hexylmalic acid (R08641, EC 4.2.1.170). Catalysed by 3-isopropylmalate/(R)-2-methylmalate dehydratase large subunit: leuC.
  2-(7'-Methylthio)heptylmalic acid <=> 3-(7'-Methylthio)heptylmalic acid (R08645, EC 4.2.1.170). Catalysed by 3-isopropylmalate/(R)-2-methylmalate dehydratase large subunit: leuC.

## Modules complete in this genome
  Valine/isoleucine biosynthesis, pyruvate => valine / 2-oxobutanoate => isoleucine (M00019)
  Ornithine biosynthesis, glutamate => ornithine (M00028)
  Citrate cycle, first carbon oxidation, oxaloacetate => 2-oxoglutarate (M00010)
  Citrate cycle, second carbon oxidation, 2-oxoglutarate => oxaloacetate (M00011)
  Leucine biosynthesis, 2-oxoisovalerate => 2-oxoisocaproate (M00432)
  Pyruvate oxidation, pyruvate => acetyl-CoA (M00307)
